Arginine and proline metabolism in an organism or community that the file does not name
Subsystem of . (ModelSEED/MicrobiomeNotebooks), a genome-scale metabolic model of an organism or community that the file does not name. It holds 19 reactions and 28 genes.
The model file names no subsystems; reactions are grouped by the subsystem or pathway that their identifiers have in BiGG, VMH, KEGG or MetaCyc, so a group may be only a fragment of its pathway.

1. N-Methylimidazolidine-2,4-dione amidohydrolase (ATP-hydrolysing), EC 3.5.2.14
   2 H2O + ATP + N-Methylhydantoin => ADP + Phosphate + 2 H+ + N-Carbamoylsarcosine  (cytosol)
   Genes: KBDCAC_01905 or KBDCAC_01900

2. L-arginine carboxy-lyase (agmatine-forming), EC 4.1.1.19
   L-Arginine + H+ => CO2 + Agmatine  (cytosol)
   Genes: KBDCAC_00115 or KBDCAC_14975

3. Agmatine amidinohydrolase, EC 3.5.3.11
   H2O + Agmatine => Urea + Putrescine  (cytosol)
   Genes: KBDCAC_14965

4. carboxyspermidine:NADP+ oxidoreductase, EC 1.5.1.-, 1.5.1.43
   NADPH + H+ + Putrescine + L-Aspartate4-semialdehyde <=> H2O + NADP + (2S)-2-amino-5-[(3-aminopropyl)amino]pentanoate  (cytosol)
   Genes: KBDCAC_14960

5. carboxyspermidine carboxy-lyase (spermidine-forming), EC 4.1.1.-, 4.1.1.96
   H+ + (2S)-2-amino-5-[(3-aminopropyl)amino]pentanoate => CO2 + Spermidine  (cytosol)
   Genes: KBDCAC_14955

6. L-Proline:NADP+ 5-oxidoreductase, EC 1.5.1.2
   NADP + L-Proline <=> NADPH + 2 H+ + 1-Pyrroline-5-carboxylate  (cytosol)
   Genes: KBDCAC_05250

7. L-Proline:NAD+ 5-oxidoreductase, EC 1.5.1.2
   NAD + L-Proline <=> NADH + 2 H+ + 1-Pyrroline-5-carboxylate  (cytosol)
   Genes: KBDCAC_05250

8. N2-Acetyl-L-ornithine amidohydrolase, EC 3.5.1.14, 3.5.1.16
   H2O + N-Acetylornithine <=> Acetate + Ornithine  (cytosol)
   Genes: KBDCAC_14030

9. N-acetyl-L-citrulline amidohydrolase, EC 3.5.1.16
   H2O + N-Acetyl-L-citrulline <=> Acetate + Citrulline  (cytosol)
   Genes: KBDCAC_14030

10. L-ornithine carboxy-lyase (putrescine-forming), EC 4.1.1.17
   Ornithine + H+ => CO2 + Putrescine  (cytosol)
   Genes: KBDCAC_00115

11. Carbamoyl-phosphate:L-ornithine carbamoyltransferase, EC 2.1.3.3
   Ornithine + Carbamoylphosphate => Phosphate + H+ + Citrulline  (cytosol)
   Genes: KBDCAC_16780

12. N-succinyl-L-glutamate amidohydrolase, EC 3.5.1.96
   H2O + N-Succinyl-L-glutamate <=> L-Glutamate + Succinate  (cytosol)
   Genes: KBDCAC_09965 or KBDCAC_09970

13. ATP:L-glutamate 5-phosphotransferase, EC 2.7.2.11
   ATP + L-Glutamate => ADP + L-Glutamyl 5-phosphate  (cytosol)
   Genes: KBDCAC_08335

14. L-glutamate-5-semialdehyde:NADP+ 5-oxidoreductase (phosphorylating), EC 1.2.1.41
   NADPH + H+ + L-Glutamyl 5-phosphate => NADP + Phosphate + L-Glutamate5-semialdehyde  (cytosol)
   Genes: KBDCAC_08350

15. L-glutamate 5-semialdehyde dehydratase (spontaneous)
   L-Glutamate5-semialdehyde => H2O + H+ + 1-Pyrroline-5-carboxylate  (cytosol)

16. L-Ornithine:2-oxo-acid aminotransferase, EC 2.6.1.13
   L-Glutamate + L-Glutamate5-semialdehyde => 2-Oxoglutarate + Ornithine  (cytosol)

17. Acetyl-CoA:L-glutamate N-acetyltransferase, EC 2.3.1.1
   Acetyl-CoA + L-Glutamate => CoA + H+ + N-Acetyl-L-glutamate  (cytosol)
   Genes: KBDCAC_03505 or KBDCAC_04490 or KBDCAC_06030 or KBDCAC_08820 or KBDCAC_08845 or KBDCAC_11045 or KBDCAC_13830 or KBDCAC_14075 or KBDCAC_14595 or KBDCAC_14700 or KBDCAC_15140 or KBDCAC_17090

18. Urea-1-carboxylate amidohydrolase, EC 3.5.1.54
   H2O + 3 H+ + Allophanate => 2 CO2 + 2 NH3  (cytosol)
   Genes: KBDCAC_02685 and KBDCAC_02680

19. rxn05129
   Phosphocreatine => Phosphate + Creatinine  (cytosol)

Genes: KBDCAC_08335, KBDCAC_03505, KBDCAC_04490, KBDCAC_06030, KBDCAC_08820, KBDCAC_08845, KBDCAC_11045, KBDCAC_13830, KBDCAC_14075, KBDCAC_14595, KBDCAC_14700, KBDCAC_15140, KBDCAC_17090, KBDCAC_00115, KBDCAC_01905, KBDCAC_01900, KBDCAC_14975, KBDCAC_05250, KBDCAC_14030, KBDCAC_14965, KBDCAC_09965, KBDCAC_09970, KBDCAC_08350, KBDCAC_02685, KBDCAC_02680, KBDCAC_16780, KBDCAC_14955, KBDCAC_14960